One subsystem of EMBL GEMs Helicobacter hepaticus ATCC 51449, a genome-scale metabolic model of Helicobacter hepaticus ATCC 51449: 42 reactions and 21 genes.
The model file names no subsystems; reactions are grouped by the subsystem or pathway that their identifiers have in BiGG, VMH, KEGG or MetaCyc, so a group may be only a fragment of its pathway.

reaction | equation | compartment | EC | gene rule | PMID
Adenosine deaminase | Adenosine + H+ + H2O → Inosine + Ammonium | cytosol | 3.5.4.4 | WP_011116603.1 | -
Insosine kinase | ATP + Inosine → ADP + H+ + IMP | cytosol | 2.7.1.73 | - | -
Adenylate kinase | AMP + ATP ⇌ 2 ADP | cytosol | 2.7.4.3 | WP_011116610.1 | -
Adenine phosphoribosyltransferase | Adenine + 5-Phospho-alpha-D-ribose 1-diphosphate → AMP + Diphosphate | cytosol | 2.4.2.8 | WP_011116210.1 | -
Ap4A synthetase | 2 ATP + H+ → P1,P4-Bis(5'-adenosyl) tetraphosphate + Diphosphate | cytosol | 2.7.7 | WP_011116505.1 | -
Ap4A hydrolase | P1,P4-Bis(5'-adenosyl) tetraphosphate + H2O → 2 ADP + 2 H+ | cytosol | 3.6.1.41 | - | -
ATP:cytidine 5'-phosphotransferase | ATP + Cytidine → ADP + CMP + H+ | cytosol | 2.7.1.48 | - | -
Deoxyadenylate kinase | ATP + DAMP ⇌ ADP + DADP | cytosol | 2.7.4.3 | WP_011116547.1 or WP_011116610.1 | -
Nucleoside-diphosphate kinase (ATP:dADP) | ATP + DADP ⇌ ADP + DATP | cytosol | 2.7.4.6 | WP_011115519.1 | -
Deoxyguanylate kinase (dGMP:ATP) | ATP + DGMP ⇌ ADP + DGDP | cytosol | 2.7.4.8 | WP_011115549.1 | -
Nucleoside-diphosphate kinase (ATP:dGDP) | ATP + DGDP ⇌ ADP + DGTP | cytosol | 2.7.4.6 | WP_011115519.1 | -
Diguanylate cyclase | 2 GTP → 2 Diphosphate + Cyclic diguanosine monophosphate | cytosol | - | WP_011115514.1 or WP_011116475.1 or WP_011116496.1 or WP_011116536.1 | -
GTP diphosphohydrolase | GTP + 2 H2O → GMP + 2 H+ + 2 Phosphate | cytosol | 3.6.1.5 | WP_011115671.1 | -
Guanylate kinase (GMP:ATP) | ATP + GMP ⇌ ADP + GDP | cytosol | 2.7.4.8 | WP_011115549.1 | -
GTP amine hydrolysis (spontaneous) | GTP + H+ + H2O → Ammonium + XTP | cytosol | - | none (spontaneous) | -
Nucleoside triphosphate pyrophosphorylase (xtp) | H2O + XTP → H+ + Diphosphate + Xanthosine 5'-phosphate | cytosol | 3.6.1.66 | WP_011116674.1 | -
Hypoxanthine phosphoribosyltransferase (Hypoxanthine) | Hypoxanthine + 5-Phospho-alpha-D-ribose 1-diphosphate → IMP + Diphosphate | cytosol | 2.4.2.8 | - | -
Linear diguanylate phosphodiesterase | H2O + 5-Phosphoguanylyl(3->5)guanosine → 2 GMP + H+ | cytosol | - | - | -
Malonic semialdehyde reductase | H+ + Malonate semialdehyde + NADPH → 3-Hydroxypropanoate + NADP+ | cytosol | 1.1.1.298 | WP_011116399.1 | -
Nucleoside-diphosphate kinase (ATP:GDP) | ATP + GDP ⇌ ADP + GTP | cytosol | 2.7.4.6 | WP_011115519.1 | -
Nucleoside-diphosphate kinase (ATP:UDP) | ATP + UDP ⇌ ADP + UTP | cytosol | 2.7.4.6 | WP_011115519.1 | -
Nucleoside-diphosphate kinase (ATP:CDP) | ATP + CDP ⇌ ADP + CTP | cytosol | 2.7.4.6 | WP_011115519.1 | -
Nicotinate-nucleotide adenylyltransferase | ATP + H+ + Nicotinate D-ribonucleotide ⇌ Deamino-NAD+ + Diphosphate | cytosol | 2.7.7.18 | WP_050720592.1 | -
5'-nucleotidase (XMP) | H2O + Xanthosine 5'-phosphate → Phosphate + Xanthosine | periplasm | 3.1.3.5 | - | -
5'-nucleotidase (dGMP) | DGMP + H2O → Deoxyguanosine + Phosphate | cytosol | 3.1.3.89 | - | -
Purine-nucleoside phosphorylase (Deoxyguanosine) | Deoxyguanosine + Phosphate ⇌ 2-Deoxy-D-ribose 1-phosphate + Guanine | cytosol | 2.4.2.4 | - | -
Thymidine phosphorylase | Phosphate + Thymidine ⇌ 2-Deoxy-D-ribose 1-phosphate + Thymine | cytosol | 2.4.2.4 | - | -
Guanine deaminase | Guanine + H+ + H2O → Ammonium + Xanthine | cytosol | 3.5.4.3 | WP_011116603.1 | -
Guanine phosphoribosyltransferase | Guanine + 5-Phospho-alpha-D-ribose 1-diphosphate → GMP + Diphosphate | cytosol | 2.4.2.8 | - | -
Ribonucleoside-diphosphate reductase (ADP) | ADP + Reduced thioredoxin → DADP + H2O + Oxidized thioredoxin | cytosol | 1.17.4.1 | WP_011115448.1 and WP_011116613.1 | -
Ribonucleoside-diphosphate reductase (GDP) | GDP + Reduced thioredoxin → DGDP + H2O + Oxidized thioredoxin | cytosol | 1.17.4.1 | WP_011115448.1 and WP_011116613.1 | -
Ribonucleoside-diphosphate reductase (CDP) | CDP + Reduced thioredoxin → DCDP + H2O + Oxidized thioredoxin | cytosol | 1.17.4.1 | WP_011115448.1 and WP_011116613.1 | -
Nucleoside-diphosphate kinase (ATP:dCDP) | ATP + DCDP ⇌ ADP + DCTP | cytosol | 2.7.4.6 | WP_011115519.1 | -
DCTP deaminase | DCTP + H+ + H2O → DUTP + Ammonium | cytosol | 3.5.4.13 | WP_011115036.1 | -
DUTP diphosphatase | DUTP + H2O → DUMP + H+ + Diphosphate | cytosol | 3.6.1.23 | WP_041308917.1 | -
Uridylate kinase (dUMP) | ATP + DUMP ⇌ ADP + DUDP | cytosol | 2.7.4.9 | WP_011116202.1 | -
Nucleoside-diphosphate kinase (ATP:dUDP) | ATP + DUDP ⇌ ADP + DUTP | cytosol | 2.7.4.6 | WP_011115519.1 | -
Ribonucleoside-diphosphate reductase (UDP) | Reduced thioredoxin + UDP → DUDP + H2O + Oxidized thioredoxin | cytosol | 1.17.4.1 | WP_011115448.1 and WP_011116613.1 | -
Thymidine kinase (ATP:thymidine) | ATP + Thymidine → ADP + DTMP + H+ | cytosol | 2.7.1.21 | WP_011116202.1 | -
DTMP kinase | ATP + DTMP ⇌ ADP + DTDP | cytosol | 2.7.4.9 | WP_011116202.1 | -
Nucleoside-diphosphate kinase (ATP:dTDP) | ATP + DTDP ⇌ ADP + DTTP | cytosol | 2.7.4.6 | WP_011115519.1 | -
UMP kinase | ATP + UMP ⇌ ADP + UDP | cytosol | 2.7.4.4 | WP_011115673.1 | -

Subsystem: Nucleotide Salvage Pathway